Pathway: Aminobenzoate degradation - Salmonella enterica subsp. enterica serovar Cubana
KEGG pathway seec00627
Organism: Salmonella enterica subsp. enterica serovar Cubana (Prokaryotes > Bacteria > Enterobacteria > Salmonella)
Projected from a reference pathway through KEGG orthologs, so not all of it need apply to this organism.
Class: Metabolism > Xenobiotics biodegradation and metabolism

## Reactions
  Benzoyl phosphate => Benzoate. Benzoyl phosphate + H2O <=> Benzoate + Orthophosphate (R01421, EC 3.6.1.7). Catalysed by acylphosphatase: CFSAN002050_11805.
  Phenol => 4-Hydroxybenzoate. 4-Hydroxybenzoate <=> Phenol + CO2 (R01238, EC 4.1.1.61). Catalysed by vanillate/4-hydroxybenzoate decarboxylase subunit C: CFSAN002050_20925; flavin prenyltransferase: CFSAN002050_18710, CFSAN002050_20920; vanillate/4-hydroxybenzoate decarboxylase subunit D: CFSAN002050_20930.
  3-Hydroxy-5-oxohexanoate => 3-Hydroxy-5-oxohexanoyl-CoA. 3-Hydroxy-5-oxohexanoate + Acetyl-CoA <=> 3-Hydroxy-5-oxohexanoyl-CoA + Acetate (R07832, EC 2.8.3.8). Catalysed by acetate CoA-transferase: CFSAN002050_13175.
